EMBL GEMs Lactobacillus curvatus MRS6: Exchange and demand reactions
Organism: Lactobacillus curvatus MRS6
138 reactions.

Boundary reactions, extracellular space, both ways: D-Glucose; H2O; 2-Dehydro-D-gluconate; H+; 2 Hydroxymethyl phenol; 2-Phosphoglycolate; L-Leucine; 3'-AMP; L-Alanine; Chloride; L-alanine-D-glutamate-meso-2,6-diaminoheptanedioate-D-alanine; Dextrin; L-Arabinose; L Arabinitol; 4-Aminobutanoate; Acetaldehyde; Acetate; Choline; Phosphate; Riboflavin; R Acetoin; Ammonium; 2-Oxoglutarate; D-Alanyl-D-alanine; D-Alanine; Glycine; L-Serine; L-Threonine; L-Arginine; Cys-Gly; Maltose; N-Acetyl-D-glucosamine(anhydrous)N-Acetylmuramic acid; D Arabinose; Fe3+; Arbutin; L-Lysine; Ornithine; L-Aspartate; L-Phenylalanine; Potassium; L-Proline; Beta-Alanine; Cellobiose; Methanol; Alpha Methyl D glucoside; Beta Methylglucoside; Butanesulfonate; Benzyl alcohol; Benzoate; Calcium; Cellulose (n=6 repeating units); Choline sulfate; Chorismate; Magnesium; Mn2+; Co2+; Zinc; Succinate; CO2; L-Carnitine; Cytosine; Cu2+; O2; L-Glutamate; Cytidine; Dimethyl sulfide; Dimethyl sulfoxide; Deoxyribose; D-Serine; Ethanolamine; Formaldehyde; Fe2+; Folate; D-Fructose; D-Galactonate; Galactitol; D-Gluconate; D Gluconate; Beta-1,3/1,4-glucan (Barley, n=6, Glc beta1->3,4 Glc); Beta-1,3/1,4-glucan (Barley, n=4, Glc beta1->3,4 Glc); D-Glyceraldehyde; Glycine betaine; Glycerol; Guanine; Hydrogen sulfide; L-Histidine; 4-Hydroxyphenylacetate; Hydroquinone; Hypoxanthine; Myo-Inositol; Laminaribiose; Maltoheptaose; D-Mannose 1-phosphate; D-Mannose; 2(alpha-D-Mannosyl)-D-glycerate; Two linked disacharide pentapeptide murein units (uncrosslinked, middle of chain); Two disacharide linked murein units, pentapeptide crosslinked tetrapeptide (A2pm->D-ala) (middle of chain); Two disacharide linked murein units, pentapeptide corsslinked tripeptide (A2pm->A2pm) (middle of chain); Three linked disacharide pentapeptide murein units (uncrosslinked, middle of chain); Three disacharide linked murein units (pentapeptide crosslinked tetrapeptide (A2pm->D-ala) tetrapeptide corsslinked tetrapeptide (A2pm->D-ala)) (middle of chain); Melibiose; L-Methionine; L Methionine S oxide; L methionine R oxide; Undecaprenyl-diphospho-N-acetylmuramoyl-(N-acetylglucosamine)-L-ala-D-glu-meso-2,6-diaminopimeloyl-D-ala-D-ala; Undecaprenyl diphosphate; Nicotinate; NMN; Nitrite; Uridine; Undecaprenyl diphosphate galactose-rhamnose-mannose-abequose-acetyl; Phthiocerol dimycocerosate A (Mtb); Putrescine; Urate; L-Tryptophan; L-Tyrosine; L-Valine; Raffinose; Ribitol; Spermidine; Urea; D-Ribose; Salicin; D-Sorbitol; Shikimate; Sulfur; Sucrose; Thiamin; Thymidine; Trehalose; Undecaprenyl phosphate; Uracil; Xanthine; Xanthosine; Xylotriose; D-Xylose; Xylobiose.

Boundary reactions, cytosol, leaves the system: 2-Octaprenyl-6-hydroxyphenol.